One subsystem of Psimiae_withATPM (gestrellaa/p_simiae_modeling), a genome-scale metabolic model of an organism or community that the file does not name: 3 reactions and 1 gene.
The model file names no subsystems; reactions are grouped by the subsystem or pathway that their identifiers have in BiGG, VMH, KEGG or MetaCyc, so a group may be only a fragment of its pathway.

- ATP + L-Aspartate + [L-4-(L-arginin-2-N-yl)aspartate]3 ⇌ ADP + Phosphate + H+ + cyanophycin primer-L-aspartate in the cytosol. rxn46365_c0 (EC 6.3.2.29), encoded by psimiae_utrecht_RASTtk.CDS.3814.
- ATP + L-Arginine + cyanophycin primer-L-aspartate ⇌ ADP + Phosphate + [L-4-(L-arginin-2-N-yl)aspartic acid]n in the cytosol. rxn46344_c0 (EC 6.3.2.30), encoded by psimiae_utrecht_RASTtk.CDS.3814.
- ATP + L-Aspartate + [L-4-(L-arginin-2-N-yl)aspartic acid]n ⇌ ADP + Phosphate + Cyanophycin-aspartate in the cytosol. CphA (ambiguous) (EC 6.3.2.29), encoded by psimiae_utrecht_RASTtk.CDS.3814.

Subsystem: cyanophycin metabolism